One subsystem of Path2Models BMID000000141701, a genome-scale metabolic model of Rickettsia massiliae str. AZT80: 2 reactions and 1 gene.
The model assigns no subsystems; reactions are grouped by the KEGG pathway of their KEGG reaction, so a group may be only a fragment of its pathway. Arrows are two-way because the pipeline did not curate directions.

reaction | equation | compartment | EC | gene rule | PMID
3'-Phospho-5'-adenylyl sulfate 3'-phosphohydrolase | H2O + 3'-phosphoadenosine-5'-phosphosulfate <-> adenosine 5'-phosphosulfate + phosphate | intracellular | 3.1.3.7 | RMB_06085 | -
ATP:adenylylsulfate 3'-phosphotransferase | H(+) + 3'-phosphoadenosine-5'-phosphosulfate + ADP <-> adenosine 5'-phosphosulfate + ATP | intracellular | 2.7.1.25 | RMB_06085 | -

Subsystem: Sulfur metabolism